L_acidophilus_NCFM (cumbof/muODE): platensimycin biosynthesis
Organism: an organism or community that the file does not name
21 reactions and 4 genes.

- ATP + L-Aspartate <=> ADP + 4-Phospho-L-aspartate in the cytosol. ATP:L-aspartate 4-phosphotransferase (EC 2.7.2.4), encoded by NC_006814_3_1148 or NC_006814_3_812.
- Phosphate + NADP + L-Aspartate4-semialdehyde <=> H+ + NADPH + 4-Phospho-L-aspartate in the cytosol. L-Aspartate-4-semialdehyde:NADP+ oxidoreductase (phosphorylating) (EC 1.2.1.11), encoded by NC_006814_3_819.
- CoA + 3-Oxoadipyl-CoA => Acetyl-CoA + Succinyl-CoA in the cytosol. Succinyl-CoA:acetyl-CoA C-acyltransferase (EC 2.3.1.16, 2.3.1.9), encoded by NC_006814_3_598.
- Acetyl-CoA + Propionyl-CoA <=> CoA + 2-Methylacetoacetyl-CoA in the cytosol. acetyl-CoA:propanoyl-CoA 2-C-acetyltransferase (EC 2.3.1.16, 2.3.1.9), encoded by NC_006814_3_598.
- Acetyl-CoA + Butyryl-CoA <=> CoA + 3-Oxohexanoyl-CoA in the cytosol. butanoyl-CoA:acetyl-CoA C-butanoyltransferase (EC 2.3.1.16, 2.3.1.9), encoded by NC_006814_3_598.
- Acetyl-CoA + Octanoyl-CoA <=> CoA + 3-Oxodecanoyl-CoA in the cytosol. Octanoyl-CoA:acetyl-CoA C-acyltransferase (EC 2.3.1.16, 2.3.1.9), encoded by NC_006814_3_598.
- Acetyl-CoA + Myristoyl-CoA <=> CoA + 3-Oxopalmitoyl-CoA in the cytosol. myristoyl-CoA:acetylCoA C-myristoyltransferase (EC 2.3.1.16, 2.3.1.9), encoded by NC_006814_3_598.
- Acetyl-CoA + Decanoyl-CoA <=> CoA + 3-Oxododecanoyl-CoA in the cytosol. Decanoyl-CoA:acetyl-CoA C-acyltransferase (EC 2.3.1.16, 2.3.1.9), encoded by NC_006814_3_598.
- Acetyl-CoA + Hexanoyl-CoA <=> CoA + 3-Oxooctanoyl-CoA in the cytosol. Hexanoyl-CoA:acetyl-CoA C-acyltransferase (EC 2.3.1.16, 2.3.1.9), encoded by NC_006814_3_598.
- CoA + Benzoyl acetyl-CoA <=> H+ + Acetyl-CoA + Benzoyl-CoA in the cytosol. rxn03796 (EC 2.3.1.16, 2.3.1.9), encoded by NC_006814_3_598.
- Acetyl-CoA + Acyl-CoA <=> CoA + 3-Oxoacyl-CoA in the cytosol. Acyl-CoA:acetyl-CoA C-acyltransferase (EC 2.3.1.16, 2.3.1.9), encoded by NC_006814_3_598.
- Acetyl-CoA + Lauroyl-CoA <=> CoA + 3-Oxotetradecanoyl-CoA in the cytosol. Lauroyl-CoA:acetyl-CoA C-acyltransferase (EC 2.3.1.16, 2.3.1.9), encoded by NC_006814_3_598.
- Acetyl-CoA + OPC6-CoA <=> CoA + 3-Oxo-OPC8-CoA in the cytosol. rxn07681 (EC 2.3.1.16, 2.3.1.9), encoded by NC_006814_3_598.
- Acetyl-CoA + OPC4-CoA <=> CoA + 3-Oxo-OPC6-CoA in the cytosol. rxn07685 (EC 2.3.1.16, 2.3.1.9), encoded by NC_006814_3_598.
- Acetyl-CoA + (+)-7-Isojasmonic acid CoA <=> CoA + 3-Oxo-OPC4-CoA in the cytosol. rxn07689 (EC 2.3.1.16, 2.3.1.9), encoded by NC_006814_3_598.
- Acetyl-CoA + (4Z,7Z,10Z,13Z,16Z,19Z)-Docosahexaenoyl-CoA <=> CoA + (6Z,9Z,12Z,15Z,18Z,21Z)-3-Oxotetracosahexa-6,9,12,15,18,21-enoyl-CoA in the cytosol. rxn07727 (EC 2.3.1.16, 2.3.1.9), encoded by NC_006814_3_598.
- Acetyl-CoA + (4Z,7Z,10Z,13Z,16Z)-Docosapentaenoyl-CoA <=> CoA + (6Z,9Z,12Z,15Z,18Z)-3-Oxotetracosapenta-6,9,12,15,18-enoyl-CoA in the cytosol. rxn07743 (EC 2.3.1.16, 2.3.1.9), encoded by NC_006814_3_598.
- CoA + 7-Methyl-3-oxo-6-octenoyl-CoA <=> Acetyl-CoA + 5-Methylhex-4-enoyl-CoA in the cytosol. 7-methyl-3-oxo-6-octenoyl-CoA:acetyl-CoA C-acyltransferase (EC 2.3.1.16, 2.3.1.9), encoded by NC_006814_3_598.
- CoA + 5-Methyl-3-oxo-4-hexenoyl-CoA <=> H+ + Acetyl-CoA + Dimethylacryloyl-CoA in the cytosol. 3-methylcrotonyl-CoA:acetyl-CoA C-acyltransferase (EC 2.3.1.16, 2.3.1.9), encoded by NC_006814_3_598.
- CoA + 3alpha,7alpha-Dihydroxy-5beta-24-oxocholestanoyl-CoA => Propionyl-CoA + Chenodeoxyglycocholoyl-CoA in the cytosol. acetyl-CoA C-acyltransferase, putative / 3-ketoacyl-CoA thiolase, putative (EC 2.3.1.16, 2.3.1.9), encoded by NC_006814_3_598.
- CoA + 3-Oxostearoyl-CoA => H+ + Acetyl-CoA + Palmitoyl-CoA in the cytosol. 3-ketoacyl-CoA thiolase (EC 2.3.1.16, 2.3.1.9), encoded by NC_006814_3_598.

Genes: NC_006814_3_1148, NC_006814_3_812, NC_006814_3_598, NC_006814_3_819